# Taurine and hypotaurine metabolism - Thermosynechococcus sp. TA-1
KEGG pathway they00430
Organism: Thermosynechococcus sp. TA-1 (Prokaryotes > Bacteria > Cyanobacteriota > Thermosynechococcus)
Genes are placed on KEGG's reference pathway by orthology. The organism may not use every step.
Only part of this genome's gene assignments is listed here.
Class: Metabolism > Metabolism of other amino acids

## Reactions
* Taurine => 5-L-Glutamyl-taurine. (5-L-Glutamyl)-peptide + Taurine <=> Peptide + 5-L-Glutamyl-taurine (R01687, EC 2.3.2.2). Catalysed by gamma-glutamyltranspeptidase / glutathione hydrolase: ggt (JW907_08045).
* L-Alanine <=> Pyruvate. L-Alanine + NAD+ + H2O <=> Pyruvate + Ammonia + NADH + H+ (R00396, EC 1.4.1.1). Catalysed by alanine dehydrogenase: ald (JW907_07950).
